OptFlux repository model iJO1366: Pentose Phosphate Pathway
Organism: Escherichia coli str. K-12 substr. MG1655
12 reactions and 15 genes.

reaction | equation | compartment | EC | gene rule | PMID
G6PDH2r: glucose 6-phosphate dehydrogenase | D-Glucose 6-phosphate + Nicotinamide adenine dinucleotide phosphate ⇌ 6-phospho-D-glucono-1,5-lactone + H+ + Nicotinamide adenine dinucleotide phosphate - reduced | cytoplasm | 1.1.1.49 | zwf [b1852] | -
PGL: 6-phosphogluconolactonase | 6-phospho-D-glucono-1,5-lactone + H2O → 6-Phospho-D-gluconate + H+ | cytoplasm | 3.1.1.31 | pgl [b0767] | -
EDD: 6-phosphogluconate dehydratase | 6-Phospho-D-gluconate → 2-Dehydro-3-deoxy-D-gluconate 6-phosphate + H2O | cytoplasm | 4.2.1.12 | edd [b1851] | -
EDA: 2-dehydro-3-deoxy-phosphogluconate aldolase | 2-Dehydro-3-deoxy-D-gluconate 6-phosphate → Glyceraldehyde 3-phosphate + Pyruvate | cytoplasm | 4.1.2.14 | eda [b1850] | -
TALA: transaldolase | Glyceraldehyde 3-phosphate + Sedoheptulose 7-phosphate ⇌ D-Erythrose 4-phosphate + D-Fructose 6-phosphate | cytoplasm | 2.2.1.2 | talA [b2464] or talB [b0008] | -
FBA3: Sedoheptulose 1,7-bisphosphate D-glyceraldehyde-3-phosphate-lyase | Sedoheptulose 1,7-bisphosphate ⇌ Dihydroxyacetone phosphate + D-Erythrose 4-phosphate | cytoplasm | 4.1.2.13 | fbaA [b2925] | -
TKT2: transketolase | D-Erythrose 4-phosphate + D-Xylulose 5-phosphate ⇌ D-Fructose 6-phosphate + Glyceraldehyde 3-phosphate | cytoplasm | 2.2.1.1 | tktA [b2935] or tktB [b2465] | -
TKT1: transketolase | alpha-D-Ribose 5-phosphate + D-Xylulose 5-phosphate ⇌ Glyceraldehyde 3-phosphate + Sedoheptulose 7-phosphate | cytoplasm | 2.2.1.1 | tktA [b2935] or tktB [b2465] | -
PFK_3: phosphofructokinase (s7p) | ATP + Sedoheptulose 7-phosphate → ADP + H+ + Sedoheptulose 1,7-bisphosphate | cytoplasm | 2.7.1.11 | pfkA [b3916] | -
GND: phosphogluconate dehydrogenase | 6-Phospho-D-gluconate + Nicotinamide adenine dinucleotide phosphate → CO2 + Nicotinamide adenine dinucleotide phosphate - reduced + D-Ribulose 5-phosphate | cytoplasm | 1.1.1.44 | gnd [b2029] | -
RPE: ribulose 5-phosphate 3-epimerase | D-Ribulose 5-phosphate ⇌ D-Xylulose 5-phosphate | cytoplasm | 5.1.3.1 | sgcE [b4301] or rpe [b3386] | -
RPI: ribose-5-phosphate isomerase | alpha-D-Ribose 5-phosphate ⇌ D-Ribulose 5-phosphate | cytoplasm | 5.3.1.6 | rpiA [b2914] or rpiB [b4090] | -

Genes: eda, edd, fbaA, zwf, gnd, pfkA, pgl, sgcE, rpe, rpiA, rpiB, talA, talB, tktA, tktB